EMBL GEMs Clostridium ihumii AP5: Murein Recycling
Organism: Clostridium ihumii AP5
8 reactions and 7 genes.
The model file names no subsystems; reactions are grouped by the subsystem or pathway that their identifiers have in BiGG, VMH, KEGG or MetaCyc, so a group may be only a fragment of its pathway.

- H2O + Two disacharide linked murein units, pentapeptide corsslinked tripeptide (A2pm->A2pm) (middle of chain) → Two linked disacharide pentapeptide and tripeptide murein units (uncrosslinked, middle of chain) in the periplasm. Murein L,D-endopeptidase (murein5px3p) (periplasm), encoded by WP_040330142.1 or WP_051540077.1 or WP_081770910.1.
- Two linked disacharide tetrapeptide and tripeptide murein units (uncrosslinked, middle of chain) → N-Acetyl-D-glucosamine(anhydrous)N-Acetylmuramyl-tripeptide + N-Acetyl-D-glucosamine(anhydrous)N-Acetylmuramyl-tetrapeptide in the periplasm. Murein lytic transglycosylase (murein4p3p) (periplasm), encoded by WP_040329121.1 or WP_081771042.1.
- N-Acetyl-D-glucosamine(anhydrous)N-Acetylmuramyl-tripeptide + H2O → L-alanine-D-glutamate-meso-2,6-diaminoheptanedioate + N-Acetyl-D-glucosamine(anhydrous)N-Acetylmuramic acid in the periplasm. N-Acetyl-D-glucosamine(anhydrous)N-Acetylmuramyl-tripeptide amidase (periplasm), no gene assigned.
- ATP [cytosol] + H2O [cytosol] + L-alanine-D-glutamate-meso-2,6-diaminoheptanedioate [periplasm] → L-alanine-D-glutamate-meso-2,6-diaminoheptanedioate [cytosol] + ADP [cytosol] + H+ [cytosol] + Phosphate [cytosol]. Tripeptide (LalaDgluMdap) transport via ABC system (periplasm), no gene assigned.
- L-alanine-D-glutamate-meso-2,6-diaminoheptanedioate + H2O → Meso-2,6-Diaminoheptanedioate + L-alanine-D-glutamate in the cytosol. L-alanyl-gamma-D-glutamyl-meso-diaminopimelate hydrolase, no gene assigned.
- L-alanine-D-glutamate ⇌ L-alanine-L-glutamate in the cytosol. L-alanyl-gamma-glutamate epimerase (EC 5.1.1.20), no gene assigned.
- L-alanine-L-glutamate + H2O → L-Alanine + L-Glutamate in the cytosol. L-alanyl-gamma-L-glutamate peptidase (EC 3.4.13.18), encoded by WP_040330081.1 or WP_040330806.1.
- N-Acetyl-D-glucosamine(anhydrous)N-Acetylmuramyl-tetrapeptide + H2O → D-Alanine + N-Acetyl-D-glucosamine(anhydrous)N-Acetylmuramyl-tripeptide in the periplasm. N-Acetyl-D-glucosamine(anhydrous)N-Acetylmuramyl-tetrapeptide L,D-carboxypeptidase (periplasmic), no gene assigned.

Genes: WP_040330081.1, WP_040330806.1, WP_040330142.1, WP_051540077.1, WP_081770910.1, WP_040329121.1, WP_081771042.1